S-adenosyl-L-methionine salvage I in Acutalibacter muris
Subsystem of KB18 (AGStecher/OMM12-Resource), a genome-scale metabolic model of Acutalibacter muris. It holds 4 reactions and 2 genes.

1. 5-Methyltetrahydropteroyltri-L-glutamate:L-homocysteine S-methyltransferase (rxn03052_c0), EC 2.1.1.14
   Homocysteine + 5-Methyltetrahydropteroyltri-L-glutamate → L-Methionine + Tetrahydropteroyltri-L-glutamate  (cytosol)

2. ATP:L-methionine S-adenosyltransferase (rxn00126_c0), EC 2.5.1.6, 2.4.2.13
   H2O + ATP + L-Methionine → H+ + Phosphate + PPi + S-Adenosyl-L-methionine  (cytosol)
   Genes: QQR30466_1

3. 5-methyltetrahydropteroyltri-L-glutamate:L-selenohomocysteine Se-methyltransferase (rxn16206_c0), EC 2.1.1.13
   5-Methyltetrahydropteroyltri-L-glutamate + Selenohomocysteine ⇌ Tetrahydropteroyltri-L-glutamate + Selenomethionine  (cytosol)
   Genes: QQR30056_1

4. ATP:L-selenomethione S-adenosyltransferase (rxn03264_c0), EC 2.5.1.6, 2.4.2.13
   H2O + ATP + Selenomethionine → H+ + Phosphate + PPi + Se-Adenosylselenomethionine  (cytosol)
   Genes: QQR30466_1